One subsystem of AGORA 1.03 Peptoniphilus lacrimalis DSM 7455, a genome-scale metabolic model of Peptoniphilus lacrimalis DSM 7455: 12 reactions and 1 gene.

- 2-Oxoglutarate + H+ + NADH <-> 2-hydroxyglutarate + NAD+ in the cytosol. 2-hydroxyglutarate dehydrogenase, no gene assigned.
- 2-hydroxyglutarate + Acetyl-CoA + H+ <-> 2-hydroxyglutaryl-CoA + acetate in the cytosol. (E)-Glutaconate CoA-transferase (2-hydroxyglutarate), no gene assigned.
- 2-hydroxyglutaryl-CoA -> Glutaconoyl-CoA + H2O in the cytosol. 2-hydroxyglutaryl-CoA dehydratase, no gene assigned.
- Glutaconoyl-CoA [cytosol] + Sodium [cytosol] -> crotonoyl-CoA(4-) [cytosol] + CO2 [cytosol] + Sodium [extracellular space]. Glutaconyl-CoA decarboxylase, no gene assigned.
- crotonoyl-CoA(4-) + H+ + NADH -> Butanoyl-CoA + NAD+ in the cytosol. acyl-CoA dehydrogenase (butanoyl-CoA), no gene assigned.
- acetate + Butanoyl-CoA -> Acetyl-CoA + butyrate in the cytosol. Butyryl-CoA:acetate CoA-transferase, no gene assigned.
- Acetyl-CoA + Glutarate <-> acetate + glutaryl-CoA(5-) in the cytosol. (E)-Glutaconate CoA-transferase (glutarate), no gene assigned.
- FAD + glutaryl-CoA(5-) + H+ -> FADH2 + Glutaconoyl-CoA in the cytosol. Glutaryl-CoA dehydrogenase, no gene assigned.
- crotonoyl-CoA(4-) + Oxidized ferredoxin + 2 H+ + 2 NADH <-> Butanoyl-CoA + Reduced ferredoxin + 2 NAD+ in the cytosol. Conversion of crotonoyl-CoA to butyryl-CoA by Bcd-Etf complex, no gene assigned.
- Reduced ferredoxin [cytosol] + NAD+ [cytosol] <-> Oxidized ferredoxin [cytosol] + H+ [extracellular space] + NADH [cytosol]. Ferredoxin:NAD oxidoreductase, generating a proton motive force, no gene assigned.
- Acetoacetyl-CoA + H+ + NADPH -> (S)-3-hydroxybutanoyl-CoA(4-) + NADP+ in the cytosol. acetoacetyl-CoA reductase reversible, encoded by g.29655.CDS.535 or g.29655.CDS.535.
- (S)-3-hydroxybutanoyl-CoA(4-) <-> (R)-3-hydroxybutanoyl-CoA(4-) in the cytosol. (S)-3-Hydroxybutanoyl-coa[c] 3-epimerase, no gene assigned.

Subsystem: Butanoate metabolism